Starch and sucrose metabolism in [Clostridium] sp. 28 12 & CAG:356 (metagenomic species pangenome msp_0757)
Subsystem of Gut microbiome atlas model msp_0757, a genome-scale metabolic model of [Clostridium] sp. 28 12 & CAG:356 (metagenomic species pangenome msp_0757). It holds 13 reactions.
The model file names no subsystems; reactions are grouped by the subsystem or pathway that their identifiers have in BiGG, VMH, KEGG or MetaCyc, so a group may be only a fragment of its pathway.

reaction | equation | compartment | EC | gene rule | PMID
beta-D-Glucoside glucohydrolase | H2O + CELB => 2 beta-D-Glucose | cytosol | 3.2.1.21 | - | -
1,4-beta-D-Glucan glucohydrolase | H2O + CELB => 2 D-Glucose | cytosol | 3.2.1.74, 3.2.1.21 | - | -
Amylomaltase (maltotriose) | Maltose + Amylotriose <=> D-Glucose + Maltotetraose | cytosol | 2.4.1.25 | - | -
Amylomaltase (maltotetraose) | Maltose + Maltotetraose <=> D-Glucose + Maltopentaose | cytosol | 2.4.1.25 | - | -
Amylomaltase (maltopentaose) | Maltose + Maltopentaose <=> D-Glucose + Maltohexaose | cytosol | 2.4.1.25 | - | -
Sucrose 6-phosphate fructohydrolase | H2O + 6-Phosphosucrose => D-glucose-6-phosphate + D-Fructose | cytosol | 3.2.1.26 | - | -
Dextrin 6-alpha-D-glucanohydrolase | H2O + Starch => D-Glucose + Amylose | cytosol | 3.2.1.33 | - | -
1,4-alpha-D-Glucan:orthophosphate alpha-D-glucosyltransferase | Phosphate + H+ + Starch <=> Glucose-1-phosphate + Amylose | cytosol | 2.4.1.1 | - | -
ATP:alpha-D-glucose-1-phosphate adenyltransferase | ATP + Glucose-1-phosphate <=> PPi + ADPglucose | cytosol | 2.7.7.27 | - | -
Cyclomaltodextrin dextrin-hydrolase (decyclizing) | H2O + Cyclomaltodextrin => Maltodextrin | cytosol | 3.2.1.54 | - | -
D-Glucoside glucohydrolase | H2O + D-Glucoside => D-Glucose + ROH | cytosol | 3.2.1.21 | - | -
1,4-alpha-D-Glucan maltohydrolase | Starch => 4 D-Glucose + Maltose | cytosol | 3.2.1.2 | - | -
alpha-D-Glucoside glucohydrolase | H2O + Maltose => 2 D-Glucose | cytosol | 3.2.1.20 | - | -